SRR9274983.asm1 (Gibbons-Lab/2021_microbiome_course_data): Glycolysis / Gluconeogenesis
Organism: an organism or community that the file does not name
23 reactions and 24 genes.
The model file names no subsystems; reactions are grouped by the subsystem or pathway that their identifiers have in BiGG, VMH, KEGG or MetaCyc, so a group may be only a fragment of its pathway.

- Ethanol + Nicotinamide adenine dinucleotide phosphate <=> Acetaldehyde + H+ + Nicotinamide adenine dinucleotide phosphate - reduced in the cytosol. Alcohol dehydrogenase (ethanol, NADP) (EC 1.1.1.1, 1.1.1.184, 1.1.1.2, 1.1.1.21, 1.1.1.71), encoded by k141_126_5 or k141_156_34 or k141_4_40.
- D-Glycerate 2-phosphate <=> H2O + Phosphoenolpyruvate in the cytosol. Enolase (EC 4.2.1.11), encoded by k141_172_18.
- ADP + H+ + Phosphoenolpyruvate => ATP + Pyruvate in the cytosol. Pyruvate kinase (EC 2.7.1.40), encoded by k141_172_51.
- L-Lactate + Nicotinamide adenine dinucleotide <=> H+ + Nicotinamide adenine dinucleotide - reduced + Pyruvate in the cytosol. L-lactate dehydrogenase (EC 1.1.1.27), encoded by k141_137_68 or k141_4_24 or (k141_137_68 and k141_4_24).
- Coenzyme A + Nicotinamide adenine dinucleotide + Pyruvate => Acetyl-CoA + CO2 + Nicotinamide adenine dinucleotide - reduced in the cytosol. Pyruvate dehydrogenase (EC 1.2.1.51, 1.2.4.1, 1.8.1.4, 2.3.1.12), encoded by k141_162_10 or k141_54_13.
- D-Fructose 1,6-bisphosphate <=> Dihydroxyacetone phosphate + Glyceraldehyde 3-phosphate in the cytosol. Fructose-bisphosphate aldolase (EC 4.1.2.13), encoded by k141_52_2.
- Dihydroxyacetone phosphate <=> Glyceraldehyde 3-phosphate in the cytosol. Triose-phosphate isomerase (EC 5.3.1.1), encoded by k141_137_70 or k141_137_71.
- Glyceraldehyde 3-phosphate + Nicotinamide adenine dinucleotide + Phosphate <=> 3-Phospho-D-glyceroyl phosphate + H+ + Nicotinamide adenine dinucleotide - reduced in the cytosol. Glyceraldehyde-3-phosphate dehydrogenase (EC 1.2.1.12, 1.2.1.59), encoded by k141_76_39.
- 3-Phospho-D-glyceroyl phosphate + H+ + Nicotinamide adenine dinucleotide phosphate - reduced => Glyceraldehyde 3-phosphate + Nicotinamide adenine dinucleotide phosphate + Phosphate in the cytosol. Glyceraldehyde-3-phosphate dehydrogenase (NAD(P)+) (phosphorylating) (EC 1.2.1.13, 1.2.1.59), encoded by k141_76_39.
- 3-Phospho-D-glycerate + ATP <=> 3-Phospho-D-glyceroyl phosphate + ADP in the cytosol. Phosphoglycerate kinase (EC 2.7.2.3), encoded by k141_137_71.
- D-Fructose 1,6-bisphosphate + H2O => D-Fructose 6-phosphate + Phosphate in the cytosol. Fructose-bisphosphatase (EC 3.1.3.11), encoded by k141_134_37.
- Beta D glucose 6 phosphate <=> D-Fructose 6-phosphate in the cytosol. Glucose 6 phosphate isomerase (EC 5.3.1.9), encoded by k141_156_12.
- D-Glucose 6-phosphate <=> D-Fructose 6-phosphate in the cytosol. Glucose-6-phosphate isomerase (EC 5.3.1.9), encoded by k141_156_12.
- Alpha-D-glucose 6 phosphate <=> D-Fructose 6-phosphate in the cytosol. Glucose-6-phosphateisomerase,glycosome, encoded by k141_156_12.
- D-Glucose 1-phosphate + H2O => D-Glucose + Phosphate in the cytosol. Glucose-1-phosphatase (EC 3.1.3.10), encoded by k141_54_47.
- ATP + D-Glucose => ADP + D-Glucose 6-phosphate + H+ in the cytosol. Hexokinase (D-glucose:ATP) (EC 2.7.1.1, 2.7.1.2), encoded by k141_173_42 or k141_53_2.
- D-Glucose 6-phosphate + H2O => D-Glucose + Phosphate in the cytosol. Glucose-6-phosphate phosphatase (EC 3.1.3.58, 3.1.3.9), encoded by k141_53_2 or k141_54_47.
- Dihydrolipolprotein H2S2X + Nicotinamide adenine dinucleotide => H+ + Lipoylprotein S2X + Nicotinamide adenine dinucleotide - reduced in the cytosol. Glycine-cleavage complex (EC 1.8.1.4), encoded by k141_162_10 or k141_54_13 or (k141_120_10 and k141_162_10).
- ATP + D-Glucose 1-phosphate + H+ => ADPglucose + Diphosphate in the cytosol. Glucose-1-phosphate adenylyltransferase (EC 2.7.7.27), encoded by k141_132_53.
- ATP + Alpha D-glucose => ADP + Alpha-D-glucose 6 phosphate + H+ in the cytosol. Glucokinase/hexokinase (glc-A), encoded by k141_173_42.
- D-Glycerate 2-phosphate <=> 3-Phospho-D-glycerate in the cytosol. Phosphoglycerate mutase (EC 5.4.2.1, 5.4.2.11, 5.4.2.12), encoded by k141_132_34 or k141_173_7.
- Glycogen C6H10O5 => Branching glycogen in the cytosol. 1,4-alpha-glucan branching enzyme (glycogen -> bglycogen) (EC 2.4.1.18), encoded by k141_172_40.
- Branching glycogen => Glycogen C6H10O5 in the cytosol. Glycogen debranching enzyme (bglycogen -> glycogen) (EC 2.4.1.18), encoded by k141_172_57.